Bile acid biosynthesis in Homo sapiens (part 1 of 2)
Subsystem of blankName (saracardoso/Metabolic_Models), a genome-scale metabolic model of Homo sapiens. It holds 230 reactions and 97 genes.

reaction | equation | compartment | EC | gene rule | PMID
MAR01581 | cholesterol + H+ + NADPH + O2 => 7alpha-hydroxycholesterol + H2O + NADP+ | endoplasmic reticulum | 1.14.13.17 | CYP7A1 | 1591235, 2106520, 7288293 Closed in the default model.
MAR01584 | 7alpha-hydroxycholesterol + NAD+ => 7alpha-hydroxycholest-4-en-3-one + H+ + NADH | endoplasmic reticulum | 1.1.1.181 | HSD3B7 | - Closed in the default model.
MAR01589 | 7alpha-hydroxycholest-4-en-3-one + H+ + NADPH + O2 => 7alpha,12alpha-dihydroxycholest-4-en-3-one + H2O + NADP+ | endoplasmic reticulum | 1.14.13.95 | CYP8B1 | 1591235, 6806291 Closed in the default model.
MAR01590 | 7alpha-hydroxycholest-4-en-3-one + H+ + NADH + O2 => 7alpha,12alpha-dihydroxycholest-4-en-3-one + H2O + NAD+ | endoplasmic reticulum | 1.14.13.95 | CYP8B1 | - Closed in the default model.
MAR01585 | 7alpha-hydroxycholesterol + NADP+ => 7alpha-hydroxycholest-4-en-3-one + H+ + NADPH | endoplasmic reticulum | 1.1.1.181 | HSD3B7 | 12679481 Closed in the default model.
MAR01595 | 7alpha,12alpha-dihydroxycholest-4-en-3-one + H+ + NADPH => 7alpha,12alpha-dihydroxy-5beta-cholestan-3-one + NADP+ | cytosol | 1.3.1.3, 1.3.99.6 | AKR1D1 | 7508385 Closed in the default model.
MAR01598 | 7alpha,12alpha-dihydroxy-5beta-cholestan-3-one + H+ + NADH => 5beta-cholestan-3alpha,7alpha,12alpha-triol + NAD+ | cytosol | 1.1.1.50 | AKR1C4 | 1591235, 3459552 Closed in the default model.
MAR01604 | 5beta-cholestan-3alpha,7alpha,12alpha-triol + H+ + NADPH + O2 => 5beta-cholestane-3alpha,7alpha,12alpha,26-tetrol + H2O + NADP+ | cytosol | 1.14.13.15 | CYP27A1 | 1591235, 271969, 4026854, 7077149
MAR01608 | 5beta-cholestane-3alpha,7alpha,12alpha,26-tetrol + NAD+ => 3alpha,7alpha,12alpha-trihydroxy-5beta-cholestan-26-al + H+ + NADH | cytosol | 1.14.13.15 | CYP27A1 | 1591235, 6338006
MAR01611 | 3alpha,7alpha,12alpha-trihydroxy-5beta-cholestan-26-al + H2O + NAD+ => 3alpha,7alpha,12alpha-trihydroxy-5beta-cholestanate + 2 H+ + NADH | cytosol | 1.14.13.15 | CYP27A1 | 1591235, 5723340, 5914340
MAR01627 | 3alpha,7alpha,12alpha-trihydroxy-5beta-cholestanate + ATP + CoA => 25(R)THCA-CoA + AMP + PPi | cytosol | 6.2.1.7 | SLC27A5 or SLC27A2 | 10479480, 10749848, 11980911
MAR03210: RE2626C | H2O + NADP+ + 3alpha,7alpha,12alpha-trihydroxy-5beta-cholestan-27-al <=> 3alpha,7alpha,12alpha-trihydroxy-5beta-cholestanate + 2 H+ + NADPH | cytosol | - | - | 9210654, 9660774
MAR03815: Aldehyde Dehydrogenase (NAD+) | 3alpha,7alpha,12alpha-trihydroxy-5beta-cholestanate + 2 H+ + NADH => H2O + NAD+ + 3alpha,7alpha,12alpha-trihydroxy-5beta-cholestan-27-al | cytosol | 1.2.1.3 | ALDH3A1 or ALDH9A1 | 1591235 Closed in the default model.
MAR03774: RE3252C | 5beta-cholestane-3alpha,7alpha,12alpha,27,27-pentaol <=> H2O + 3alpha,7alpha,12alpha-trihydroxy-5beta-cholestan-27-al | cytosol | - | - | 9210654, 9660774
MAR01803 | 3alpha,7alpha,12alpha-trihydroxy-5beta-cholestan-26-al + H+ + NADH <=> 5beta-cholestane-3alpha,7alpha,12alpha,27-tetraol + NAD+ | cytosol | 1.14.13.15 | CYP27A1 | 9660774
MAR01804 | 5beta-cholestane-3alpha,7alpha,12alpha,27-tetraol + H+ + NADPH + O2 => 5beta-cholestane-3alpha,7alpha,12alpha,27,27-pentaol + H2O + NADP+ | cytosol | 1.14.13.- | CYP2E1 or CYP27A1 | 9210654, 9660774
MAR03766: RE3251C | 5beta-cholestane-3alpha,7alpha,12alpha,26-tetrol + H+ + NADPH + O2 => 5beta-cholestane-3alpha,7alpha,12alpha,27,27-pentaol + H2O + NADP+ | cytosol | - | - | 9210654, 9660774 Closed in the default model.
MAR01599 | 7alpha,12alpha-dihydroxy-5beta-cholestan-3-one + H+ + NADPH => 5beta-cholestan-3alpha,7alpha,12alpha-triol + NADP+ | cytosol | 1.1.1.50, 1.1.1.213 | AKR1C2 or AKR1C1 or AKR1C3 or AKR1C4 | 1591235, 3459552 Closed in the default model.
MAR01605 | 5beta-cholestan-3alpha,7alpha,12alpha-triol + H+ + NADPH + O2 => 5beta-cholestane-3alpha,7alpha,12alpha,26-tetrol + H2O + NADP+ | mitochondria | 1.14.13.15 | CYP27A1 | 1708392, 2019602, 9660774
MAR01609 | 5beta-cholestane-3alpha,7alpha,12alpha,26-tetrol + NAD+ => 3alpha,7alpha,12alpha-trihydroxy-5beta-cholestan-26-al + H+ + NADH | mitochondria | 1.14.13.15 | CYP27A1 | -
MAR01613 | 3alpha,7alpha,12alpha-trihydroxy-5beta-cholestan-26-al + NADH + O2 => 3alpha,7alpha,12alpha-trihydroxy-5beta-cholestanate + H2O + NAD+ | mitochondria | 1.14.13.15 | CYP27A1 | -
MAR03214: RE2626M | 3alpha,7alpha,12alpha-trihydroxy-5beta-cholestan-27-al + H2O + NADP+ <=> 3alpha,7alpha,12alpha-trihydroxy-5beta-cholestanate + 2 H+ + NADPH | mitochondria | - | CYP27A1 | 9210654, 9660774
MAR03817: Aldehyde Dehydrogenase (NAD+) | 3alpha,7alpha,12alpha-trihydroxy-5beta-cholestanate + 2 H+ + NADH => 3alpha,7alpha,12alpha-trihydroxy-5beta-cholestan-27-al + H2O + NAD+ | mitochondria | 1.2.1.3 | ALDH2 or ALDH1B1 or ALDH7A1 | 1591235 Closed in the default model.
MAR01806 | 3alpha,7alpha,12alpha-trihydroxy-5beta-cholestan-27-al + H+ + NADH <=> 5beta-cholestane-3alpha,7alpha,12alpha,27-tetraol + NAD+ | mitochondria | 1.14.13.15 | CYP27A1 | 9660774
MAR01802 | 5beta-cholestan-3alpha,7alpha,12alpha-triol + H+ + NADPH + O2 <=> 5beta-cholestane-3alpha,7alpha,12alpha,27-tetraol + H2O + NADP+ | mitochondria | 1.14.13.- | CYP2E1 or CYP27A1 | 9660774, 9660774, 9210654
MAR01805 | 5beta-cholestane-3alpha,7alpha,12alpha,27-tetraol + H+ + NADPH + O2 => 5beta-cholestane-3alpha,7alpha,12alpha,27,27-pentaol + H2O + NADP+ | mitochondria | 1.14.13.- | CYP2E1 or CYP27A1 | 9210654, 9660774 Closed in the default model.
MAR01807 | 3alpha,7alpha,12alpha-trihydroxy-5beta-cholestan-27-al + H2O <=> 5beta-cholestane-3alpha,7alpha,12alpha,27,27-pentaol | mitochondria | 1.14.13.15 | CYP27A1 | 9210654, 9660774
MAR03209: RE2625M | 5beta-cholestane-3alpha,7alpha,12alpha,26-tetrol + NAD+ <=> 3alpha,7alpha,12alpha-trihydroxy-5beta-cholestan-27-al + H+ + NADH | mitochondria | 1.14.13.67 | CYP27A1 | 9660774
MAR01614 | 3alpha,7alpha,12alpha-trihydroxy-5beta-cholestan-26-al + NADPH + O2 => 3alpha,7alpha,12alpha-trihydroxy-5beta-cholestanate + H2O + NADP+ | mitochondria | 1.14.13.15 | CYP27A1 | 1708392, 9660774
MAR01610 | 5beta-cholestane-3alpha,7alpha,12alpha,26-tetrol + NADP+ => 3alpha,7alpha,12alpha-trihydroxy-5beta-cholestan-26-al + H+ + NADPH | mitochondria | 1.14.13.15 | CYP27A1 | 1708392, 9660774
MAR03768: RE3251M | 5beta-cholestane-3alpha,7alpha,12alpha,26-tetrol + H+ + NADPH + O2 => 5beta-cholestane-3alpha,7alpha,12alpha,27,27-pentaol + H2O + NADP+ | mitochondria | - | CYP27A1 | 9210654, 9660774
MAR01624 | 3alpha,7alpha,12alpha-trihydroxy-5beta-cholestanate + ATP + CoA => 25(R)THCA-CoA + AMP + PPi | endoplasmic reticulum | 6.2.1.7 | SLC27A5 or SLC27A2 | 10198260, 3183523, 8301225 Closed in the default model.
MAR01625 | 3alpha,7alpha,12alpha-trihydroxy-5beta-cholestanate + ATP + CoA => 25(R)THCA-CoA + AMP + PPi | peroxisome | 6.2.1.7 | SLC27A5 or SLC27A2 | - Closed in the default model.
MAR01632 | 25(R)THCA-CoA => 25(S)THCA-CoA | peroxisome | 5.1.99.4 | AMACR | 11864182, 11060344, 10709654, 11060344, 11060344
MAR01638 | 25(S)THCA-CoA + FADH2 + O2 => 3alpha,7alpha,12alpha-trihydroxy-5beta-cholest-24-enoyl-CoA + FAD + 2 H2O | peroxisome | 1.3.3.6, 1.17.99.- | ACOX3 or ACOX1 | -
MAR01642 | 3alpha,7alpha,12alpha-trihydroxy-5beta-cholest-24-enoyl-CoA + H2O => (24R,25R)3alpha,7alpha,12alpha,24-tetrahydroxy-5beta-cholestanoyl-CoA | peroxisome | 4.2.1.107 | ACAA1 and EHHADH and HSD17B4 | 8902629
MAR01646 | (24R,25R)3alpha,7alpha,12alpha,24-tetrahydroxy-5beta-cholestanoyl-CoA + NAD+ => 3alpha,7alpha,12alpha-trihydroxy-5beta-24-oxocholestanoyl-CoA + H+ + NADH | peroxisome | 1.1.1.35, 1.1.1.211 | ACAA1 and EHHADH and HSD17B4 | 11330072
MAR01652 | 3alpha,7alpha,12alpha-trihydroxy-5beta-24-oxocholestanoyl-CoA + CoA => choloyl-CoA + propanoyl-CoA | peroxisome | 2.3.1.176, 2.3.1.16 | ACAA1 or SCP2 or MYO5B | 1121274, 11356164, 6378901
MAR01663 | choloyl-CoA + H2O => cholate + CoA + H+ | peroxisome | 3.1.2.27 | ACOT8 | 11454857, 10944470, 10817395, 11673457
MAR01667 | choloyl-CoA + taurine => CoA + taurocholate | peroxisome | 2.3.1.65 | BAAT | 10884298, 12239217, 12543708, 15026425, 3741411, 6884990
MAR00083: Bile Acid Coenzyme A: Amino Acid N-Acyltransferase | choloyl-CoA + glycine => CoA + glycocholate | peroxisome | 2.3.1.65 | BAAT | - Closed in the default model.
MAR01458: Hydroxysteroid (17-Beta) Dehydrogenase 4 | 3alpha,7alpha,12alpha-trihydroxy-5beta-cholest-24-enoyl-CoA + H+ + NADPH + O2 => 3alpha,7alpha,12alpha-trihydroxy-5beta-24-oxocholestanoyl-CoA + H2O + NADP+ | peroxisome | 3.10.1.1 | HSD17B4 | - Closed in the default model.
MAR01639 | 25(S)THCA-CoA + O2 => 3alpha,7alpha,12alpha-trihydroxy-5beta-cholest-24-enoyl-CoA + H2O2 | peroxisome | 1.3.3.6, 1.17.99.- | ACOX3 or ACOX1 | 11356170, 8943006 Closed in the default model.
MAR01635 | 25(R)THCA-CoA => 25(S)THCA-CoA | mitochondria | 5.1.99.4 | AMACR | 11864182, 11060344, 10709654, 11060344, 11060344
MAR01637 | 25(S)THCA-CoA + O2 => 3alpha,7alpha,12alpha-trihydroxy-5beta-cholest-24-enoyl-CoA + H2O2 | mitochondria | 1.3.3.6, 1.17.99.- | ACOX3 or ACOX1 | 10709654
MAR01653 | 3alpha,7alpha,12alpha-trihydroxy-5beta-24-oxocholestanoyl-CoA + CoA => choloyl-CoA + propanoyl-CoA | mitochondria | 2.3.1.176, 2.3.1.16 | ACAA1 or SCP2 or MYO5B | 1121274, 11356164, 6378901
MAR01662 | choloyl-CoA + H2O => cholate + CoA + H+ | mitochondria | 3.1.2.27 | ACOT8 | 11454857, 10944470, 10817395, 11673457
MAR03799 | H2O + propanoyl-CoA => CoA + H+ + propanoate | mitochondria | 3.1.2.2 | ACOT7 or ACOT2 or BAAT or ACOT4 or ACOT1 or ACOT6 | 11013297, 11013297 Closed in the default model.
MAR01659 | ATP [cytosol] + choloyl-CoA [cytosol] + H2O [cytosol] => ADP [cytosol] + choloyl-CoA [peroxisome] + H+ [cytosol] + Pi [cytosol] | several | - | IDH3G or PDZD4 or ABCD1 or SLC6A8 or PNCK or DUSP9 or SSR4 or SRPK3 or BCAP31 or PLXNB3 or L1CAM | 18619829 Closed in the default model.
MAR01660 | choloyl-CoA + H2O => cholate + CoA + H+ | cytosol | 3.1.2.27 | ACOT8 | 10884298
MAR01830 | cholate + H2O + NADP+ => 3alpha,12alpha-dihydroxy-5beta-cholanate + H+ + NADPH + O2 | cytosol | 1.14.13.17 | CYP7A1 | 12393855, 11344576
MAR01832 | 3alpha,12alpha-dihydroxy-5beta-cholanate + ATP + CoA <=> AMP + deoxycholoyl-CoA + PPi | cytosol | 6.2.1.7 | SLC27A5 or SLC27A2 | 6639941
MAR01835 | CoA + H+ + taurodeoxycholate <=> deoxycholoyl-CoA + taurine | cytosol | 2.3.1.65 | BAAT | 11980911, 11980911, 10884298
MAR10069 | deoxycholoyl-CoA + glycine => CoA + glycodeoxycholate | cytosol | - | - | - Closed in the default model.
MAR12242: Glycodeoxycholic acid sulfotransferase | glycodeoxycholate + PAPS => H+ + PAP + Glycodeoxycholic acid 3-sulfate | cytosol | 2.8.2.14 | SULT2A1 | 16949895, 19131563, 25210150 Closed in the default model.
MAR01843 | PAPS + taurolithocholate <=> H+ + PAP + sulfotaurolithocholate | cytosol | 2.8.2.14 | SULT2A1 | -
MAR01668 | choloyl-CoA + taurine => CoA + taurocholate | cytosol | 2.3.1.65 | BAAT | 10884298, 12239217, 12543708, 15026425, 3741411, 6884990 Closed in the default model.
MAR12286: Taurocholic acid sulfotransferase | PAPS + taurocholate => H+ + PAP + Taurocholic acid 3-sulfate | cytosol | 2.8.2.14 | SULT2A1 | 16949895, 19131563, 25210150 Closed in the default model.
MAR01723 | chenodeoxycholoyl-CoA + taurine => CoA + taurochenodeoxycholate | cytosol | 2.3.1.65 | BAAT | 12810727, 6884990 Closed in the default model.
MAR12289: Taurochenodeoxycholic acid 6alpha-hydroxylase | NADPH + O2 + taurochenodeoxycholate => H2O + NADP+ + Taurohyocholic acid; N-(3alpha,6alpha,7alpha-Trihydroxy-5beta-cholan-24-oyl)taurine | cytosol | 1.14.13.97 | CYP3A4 | 10216279, 17263554 Closed in the default model.
MAR12290: Taurochenodeoxycholic acid sulfotransferase | PAPS + taurochenodeoxycholate => H+ + PAP + Taurochenodeoxycholic acid 3-sulfate | cytosol | 2.8.2.14 | SULT2A1 | 16949895, 19131563, 25210150 Closed in the default model.
MAR01841 | AMP + H+ + PPi + taurolithocholate <=> ATP + lithocholate + taurine | cytosol | 6.2.1.-, 2.3.1.65 | BAAT | 11980911, 11980911
MAR01838 | 2 H+ + lithocholate + NADPH + O2 => H2O + hyodeoxycholate + NADP+ | cytosol | 1.14.13.97 | CYP3A4 | - Closed in the default model.
MAR12254: UDP-Glucuronosyltransferase (UGT) cytosolic (hyodeoxycholic acid) | hyodeoxycholate + UDP-glucuronate => H+ + UDP + Hyodeoxycholic acid-24glucuronide, HDCA-24G | cytosol | 2.4.1.17 | UGT2A3 or UGT2A1 or UGT1A3 | 10529008, 8244999, 21995321, 23756265 Closed in the default model.
MAR12258: UDP-Glucuronosyltransferase (UGT) cytosolic (hyodeoxycholic acid) | hyodeoxycholate + UDP-glucuronate => H+ + UDP + Hyodeoxycholic acid-6glucuronide, HDCA-6G | cytosol | 2.4.1.17 | UGT2A3 or UGT2B4 or UGT2B7 or UGT2A1 | 10529008, 8244999, 23756265 Closed in the default model.
MAR10121 | ATP + CoA + hyodeoxycholate => AMP + H+ + PPi + hyodeoxycholoyl-CoA | cytosol | 6.2.1.7 | - | - Closed in the default model.
MAR10122 | H2O + hyodeoxycholoyl-CoA => CoA + hyodeoxycholate | cytosol | - | - | - Closed in the default model.
MAR10123 | taurine + hyodeoxycholoyl-CoA => CoA + H+ + tauro-hyodeoxycholic acid | cytosol | - | - | - Closed in the default model.
MAR10124 | glycine + hyodeoxycholoyl-CoA => CoA + H+ + glycohyodeoxycholic acid | cytosol | - | - | - Closed in the default model.
MAR01839 | H+ + lithocholate + NADPH + O2 => 3alpha,12alpha-dihydroxy-5beta-cholanate + H2O + NADP+ | cytosol | 1.14.13.95 | CYP8B1 | 11980911 Closed in the default model.
MAR01834 | 3alpha,12alpha-dihydroxy-5beta-cholanate + glycine + H+ => glycodeoxycholate + H2O | cytosol | 3.5.1.24 | - | - Closed in the default model.
MAR12154: 3-dehydro-deoxycholic acid formation | 3alpha,12alpha-dihydroxy-5beta-cholanate + H+ + NADPH + O2 => 2 H2O + NADP+ + 3-dehydro-Deoxycholate | cytosol | 1.14.13.97 | CYP3A4 | 15708356, 17263554 Closed in the default model.
MAR12187: UDP-Glucuronosyltransferase (UGT) cytosolic (deoxycholic acid) | 3alpha,12alpha-dihydroxy-5beta-cholanate + UDP-glucuronate => UDP + Deoxycholic acid-24glucuronide, CDA-24G | cytosol | 2.4.1.17 | UGT2B7 or UGT2A1 | 23756265, 21995321 Closed in the default model.
MAR12191: UDP-Glucuronosyltransferase (UGT) cytosolic (deoxycholic acid) | 3alpha,12alpha-dihydroxy-5beta-cholanate + UDP-glucuronate => UDP + Deoxycholic acid-3glucuronide, CDA-3G | cytosol | 2.4.1.17 | UGT2B7 or UGT2A1 | 23756265, 21995321 Closed in the default model.
MAR12197: Deoxycholic acid sulfotransferase | 3alpha,12alpha-dihydroxy-5beta-cholanate + PAPS => H+ + PAP + Deoxycholic acid 3-sulfate | cytosol | 2.8.2.14 | SULT2A1 | 16949895, 19131563, 25210150 Closed in the default model.
MAR01844 | AMP + glycolithocholate + H+ + PPi <=> ATP + glycine + lithocholate | cytosol | 6.2.1.-, 2.3.1.65 | BAAT | 11980911, 11980911
MAR01670 | choloyl-CoA + glycine => CoA + glycocholate | cytosol | 2.3.1.65 | BAAT | 10884298, 12239217, 12543708, 15026425, 3741411, 6884990
MAR12236: Glycocholic acid sulfotransferase | glycocholate + PAPS => H+ + PAP + Glycocholic acid 3-sulfate | cytosol | 2.8.2.14 | SULT2A1 | 16949895, 19131563, 25210150 Closed in the default model.
MAR01722 | chenodeoxycholoyl-CoA + glycine => CoA + glycochenodeoxycholate | cytosol | 2.3.1.65 | BAAT | 12810727, 6884990 Closed in the default model.
MAR12239: Glycochenodeoxycholic acid sulfotransferase | glycochenodeoxycholate + PAPS => H+ + PAP + Glycochenodeoxycholic acid 3-sulfate | cytosol | 2.8.2.14 | SULT2A1 | 16949895, 19131563, 25210150 Closed in the default model.
MAR10446: Formation of Glycoursodeoxycholate | glycine + Ursodeoxycholyl Coenzyme A => CoA + glycoursodeoxycholate | cytosol | - | BAAT | 11344576, 6631218 Closed in the default model.
MAR10452: Transport of Bile Acid, Glycoursodeoxycholate, Active Transport | ATP [cytosol] + glycoursodeoxycholate [cytosol] + H2O [cytosol] => ADP [cytosol] + glycoursodeoxycholate [extracellular] + H+ [cytosol] + Pi [cytosol] | several | - | ABCB11 or ABCC3 or ABCC11 | 19498215 Closed in the default model.
MAR12245: Glycoursodeoxycholic acid sulfotransferase | glycoursodeoxycholate + PAPS => H+ + PAP + Glycoursodeoxycholic acid 3-sulfate | cytosol | 2.8.2.14 | SULT2A1 | 16949895, 19131563, 25210150 Closed in the default model.
MAR10108 | glycine + hyocholoyl-CoA => CoA + H+ + glycohyocholic acid | cytosol | - | - | 12810727, 6884990 Closed in the default model.
MAR10114 | glycine + dehydrocholoyl-CoA => CoA + H+ + glycodehydrocholic acid | cytosol | - | - | 12810727, 6884990 Closed in the default model.
MAR10131 | glycine + ursodeoxycholoyl-CoA => CoA + glycoursodeoxycholate | cytosol | - | - | -
MAR12158: 3-dehydro-lithocholic acid formation | H+ + lithocholate + NADPH + O2 => 2 H2O + NADP+ + 3-dehydro-Lithocholate | cytosol | 1.14.13.97 | CYP3A4 | 15708356, 17263554 Closed in the default model.
MAR12272: UDP-Glucuronosyltransferase (UGT) cytosolic (lithocholic acid) | lithocholate + UDP-glucuronate => UDP + Lithocholic acid-24glucuronide, CDCA-24G | cytosol | 2.4.1.17 | UGT2A3 or UGT2B7 or UGT2A1 or UGT1A3 | 17058234, 23756265, 25210150 Closed in the default model.
MAR12276: UDP-Glucuronosyltransferase (UGT) cytosolic (lithocholic acid) | lithocholate + UDP-glucuronate => UDP + Lithocholic acid-3glucuronide, CDCA-3G | cytosol | 2.4.1.17 | UGT2A3 or UGT2B7 or UGT2A1 | 17058234, 23756265, 25210150, 16749861, 10529008, 21995321 Closed in the default model.
MAR12282: Lithocholic acid sulfotransferase | lithocholate + PAPS => H+ + PAP + Lithocholic acid 3-sulfate | cytosol | 2.8.2.14 | SULT2A1 | 16949895, 19131563, 25210150 Closed in the default model.
MAR10445: Formation of Tauroursodeoxycholate | taurine + Ursodeoxycholyl Coenzyme A => CoA + tauroursodeoxycholate | cytosol | - | BAAT | 11344576, 6631218
MAR10451: Transport of Bile Acid, Tauroursodeoxycholate, Active Transport | ATP [cytosol] + H2O [cytosol] + tauroursodeoxycholate [cytosol] => ADP [cytosol] + H+ [cytosol] + Pi [cytosol] + tauroursodeoxycholate [extracellular] | several | - | ABCB11 or ABCC3 or ABCC11 | 19498215 Closed in the default model.
MAR12299: Tauroursodeoxycholic acid sulfotransferase | PAPS + tauroursodeoxycholate => H+ + PAP + Tauroursodeoxycholic acid 3-sulfate | cytosol | 2.8.2.14 | SULT2A1 | 16949895, 19131563, 25210150 Closed in the default model.
MAR10099 | taurine + omega-muricholoyl-CoA => CoA + H+ + tauro-omega-muricholic acid | cytosol | - | - | 12810727, 6884990 Closed in the default model.
MAR10107 | taurine + hyocholoyl-CoA => CoA + H+ + taurohyocholic acid | cytosol | - | - | 12810727, 6884990 Closed in the default model.
MAR10113 | taurine + dehydrocholoyl-CoA => CoA + H+ + taurodehydrocholic acid | cytosol | - | - | 12810727, 6884990 Closed in the default model.
MAR10130 | taurine + ursodeoxycholoyl-CoA => CoA + tauroursodeoxycholate | cytosol | - | - | - Closed in the default model.
MAR12145: 3-dehydrocholic acid formation | cholate + H+ + NADPH + O2 => 2 H2O + NADP+ + 3-Dehydrocholic acid; 3oxo-7alpha,12alpha-Dihydroxy-5beta-cholan-24-oic acid | cytosol | 1.14.13.97 | CYP3A4 | 15708356, 17263554 Closed in the default model.
MAR12167: UDP-Glucuronosyltransferase (UGT) cytosolic (cholic acid) | cholate + UDP-glucuronate => UDP + Cholic acid-24glucuronide, CA-24G | cytosol | 2.4.1.17 | UGT2A1 | 10529008, 8244999, 21995321, 23756265 Closed in the default model.
MAR12173: Cholic acid sulfotransferase | cholate + PAPS => H+ + PAP + Cholic acid 3-sulfate | cytosol | 2.8.2.14 | SULT2A1 | 16949895, 19131563, 25210150 Closed in the default model.
MAR01673 | 7alpha-hydroxycholest-4-en-3-one + H+ + NADPH => 7alpha-hydroxy-5beta-cholestan-3-one + NADP+ | cytosol | 1.3.1.3, 1.3.99.6 | AKR1D1 | 7508385
MAR01676 | 7alpha-hydroxy-5beta-cholestan-3-one + H+ + NADPH => 5beta-cholestane-3alpha,7alpha-diol + NADP+ | cytosol | 1.1.1.213, 1.1.1.50 | AKR1C2 or AKR1C1 or AKR1C3 or AKR1C4 | 1554355, 1591235, 3459552 Closed in the default model.
MAR01681 | 5beta-cholestane-3alpha,7alpha-diol + H+ + NADPH + O2 => 5beta-cholestane-3alpha,7alpha,26-triol + H2O + NADP+ | cytosol | 1.14.13.15 | CYP27A1 | 1708392, 2019602, 9660774
MAR02935: RE1826C | 5beta-cholestane-3alpha,7alpha-diol + H+ + NADPH + O2 => H2O + NADP+ + 5beta-cholestane-3alpha,7alpha,27-triol | cytosol | 1.1.1.1 | - | 11454857 Closed in the default model.
MAR02883: RE1804C | NAD+ + 5beta-cholestane-3alpha,7alpha,27-triol => 3alpha,7alpha-dihydroxy-5beta-cholestan-26-al + H+ + NADH | cytosol | 1.5.3.11 | - | 9660774 Closed in the default model.
MAR01684 | 3alpha,7alpha-dihydroxy-5beta-cholestan-26-al + H+ + NADH => 5beta-cholestane-3alpha,7alpha,26-triol + NAD+ | cytosol | 1.1.1.1 | ADHFE1 or ADH6 or ADH1A or ADH7 or ADH1B or ADH5 or ADH4 or ADH1C | 5487878, 6338006, 6379302 Closed in the default model.
MAR01692 | 3alpha,7alpha-dihydroxy-5beta-cholestan-26-al + H2O + NAD+ => 3alpha,7alpha-dihydroxy-5beta-cholestanate + 2 H+ + NADH | cytosol | 1.2.1.3 | ALDH3A2 or ALDH2 or ALDH1B1 or ALDH9A1 or ALDH7A1 | 11182138, 8155713, 9538213 Closed in the default model.
MAR01697 | 3alpha,7alpha-dihydroxy-5beta-cholestanate + ATP + CoA => 25(R)DHCA-CoA + AMP + PPi | cytosol | 6.2.1.28, 6.2.1.7 | SLC27A5 or SLC27A2 | 10479480, 10749848, 11980911
MAR02941: Propionyl Coenzyme A C2-Trimethyltridecanoyltransferase | 25(R)DHCA-CoA + CoA + O2 => chenodeoxycholoyl-CoA + H2O + propanoyl-CoA | cytosol | 2.3.1.154 | - | 10706581 Closed in the default model.
MAR01718 | chenodeoxycholoyl-CoA + H2O => chenodiol + CoA + H+ | cytosol | 3.1.2.2 | ACOT7 or ACOT2 or BAAT or ACOT4 or ACOT1 or ACOT6 | 11673457, 11454857, 10944470, 10817395 Closed in the default model.
MAR01726 | AMP + chenodeoxycholoyl-CoA + PPi <=> ATP + chenodiol + CoA | cytosol | 6.2.1.7 | SLC27A5 or SLC27A2 | 10749848, 10884298, 15026425, 438652, 6173037
MAR01729 | chenodiol + PAPS => H+ + PAP + sulfochenodeoxycholate | cytosol | 2.8.2.14 | SULT2A1 | -
MAR01730 | H2O + sulfochenodeoxycholate => chenodiol + H+ + sulfate | cytosol | 3.1.6.2 | STS | 1606923, 10049998 Closed in the default model.
MAR02889: RE1807C | 3alpha,7alpha-dihydroxy-5beta-cholestan-26-al + H2O + NADP+ => 3alpha,7alpha-dihydroxy-5beta-cholestanate + 2 H+ + NADPH | cytosol | 5.3.3.8 | - | 9660774 Closed in the default model.
MAR01678 | 7alpha-hydroxy-5beta-cholestan-3-one + H+ + NADH => 5beta-cholestane-3alpha,7alpha-diol + NAD+ | cytosol | 1.1.1.50 | AKR1C4 | 1554355, 1591235, 3459552